Cardiolipin Biosynthesis CL(16:1(9Z)/18:1(9Z)/18:1(9Z)/20:4(8Z,11Z,14Z,17Z)) (SMP0084096, PW085114)

Organism: Caenorhabditis elegans
Category: Metabolic

Summary
Cardiolipin (CL) is an important component of the inner mitochondrial membrane where it constitutes about 20% of the total lipid composition. It is essential for the optimal function of numerous enzymes that are involved in mitochondrial energy metabolism (Wikipedia). Cardiolipin biosynthesis occurs mainly in the mitochondria, but there also exists an alternative synthesis route for CDP-diacylglycerol that takes place in the endoplasmic reticulum. This second route may supplement this pathway. All membrane-localized enzymes are coloured dark green in the image. First, dihydroxyacetone phosphate (or glycerone phosphate) from glycolysis is used by the cytosolic enzyme glycerol-3-phosphate dehydrogenase [NAD(+)] to synthesize sn-glycerol 3-phosphate. Second, the mitochondrial outer membrane enzyme glycerol-3-phosphate acyltransferase esterifies an acyl-group to the sn-1 position of sn-glycerol 3-phosphate to form 1-acyl-sn-glycerol 3-phosphate (lysophosphatidic acid or LPA). Third, the enzyme 1-acyl-sn-glycerol-3-phosphate acyltransferase converts LPA into phosphatidic acid (PA or 1,2-diacyl-sn-glycerol 3-phosphate) by esterifying an acyl-group to the sn-2 position of the glycerol backbone. PA is then transferred to the inner mitochondrial membrane to continue cardiolipin synthesis. Fourth, magnesium-dependent phosphatidate cytidylyltransferase catalyzes the conversion of PA into CDP-diacylglycerol. Fifth, CDP-diacylglycerol--glycerol-3-phosphate 3-phosphatidyltransferase synthesizes phosphatidylglycerophosphate (PGP). Sixth, phosphatidylglycerophosphatase and protein-tyrosine phosphatase dephosphorylates PGP to form phosphatidylglycerol (PG). Last, cardiolipin synthase catalyzes the synthesis of cardiolipin by transferring a phosphatidyl group from a second CDP-diacylglycerol to PG.

Reactions
1. NADH + Dihydroxyacetone phosphate + Hydrogen Ion => NAD + Glycerol 3-phosphate; catalyst: Glycerol-3-phosphate dehydrogenase [NAD(+)], cytoplasmic (gpdh-2)
2. Palmitoleyl-CoA + Glycerol 3-phosphate => Coenzyme A + LPA(16:1(9Z)/0:0); catalyst: Probable glycerol-3-phosphate acyltransferase, mitochondrial (acl-6)
3. LPA(16:1(9Z)/0:0) + Oleoyl-CoA => Coenzyme A + PA(16:1(9Z)/18:1(9Z)); catalyst: Putative 1-acyl-sn-glycerol-3-phosphate acyltransferase acl-1 (acl-1)
4. Transport: PA(16:1(9Z)/18:1(9Z)) [Mitochondrial Outer Membrane] => PA(16:1(9Z)/18:1(9Z)) [Mitochondrial Inner Membrane]
5. PA(16:1(9Z)/18:1(9Z)) + Cytidine triphosphate => Pyrophosphate + CDP-DG(16:1(9Z)/18:1(9Z)); catalyst: Phosphatidate cytidylyltransferase (cdgs-1); EC 2.7.7.41
6. Glycerol 3-phosphate + CDP-DG(16:1(9Z)/18:1(9Z)) => Cytidine monophosphate + PGP(16:1(9Z)/18:1(9Z)); catalyst: CDP-diacylglycerol--glycerol-3-phosphate 3-phosphatidyltransferase (pgs-1); EC 2.7.8.5
7. Water + PGP(16:1(9Z)/18:1(9Z)) => PG(16:1(9Z)/18:1(9Z)) + Phosphate; catalyst: Uncharacterized protein (F13D11.3)
8. PG(16:1(9Z)/18:1(9Z)) + CDP-DG(18:1(9Z)/20:4(8Z,11Z,14Z,17Z)) => Cytidine monophosphate + CL(16:1(9Z)/18:1(9Z)/18:1(9Z)/20:4(8Z,11Z,14Z,17Z)); catalyst: Probable cardiolipin synthase (CMP-forming) (crls-1)

Linked pathways
Glycolysis via Dihydroxyacetone phosphate

Proteins
Probable glycerol-3-phosphate dehydrogenase 2 (gpdh-2, P34517); Probable cardiolipin synthase (CMP-forming) (crls-1, O01916); Uncharacterized protein (F13D11.3, Q19388); CDP-diacylglycerol--glycerol-3-phosphate 3-phosphatidyltransferase (pgs-1, Q9BL79); Phosphatidate cytidylyltransferase (cdgs-1, P53439); Putative 1-acyl-sn-glycerol-3-phosphate acyltransferase acl-1 (acl-1, Q93841); Probable glycerol-3-phosphate acyltransferase, mitochondrial (acl-6, Q22949)

Metabolites
CDP-DG(16:1(9Z)/18:1(9Z)); CDP-DG(18:1(9Z)/20:4(8Z,11Z,14Z,17Z)); CL(16:1(9Z)/18:1(9Z)/18:1(9Z)/20:4(8Z,11Z,14Z,17Z)); Coenzyme A; Cytidine monophosphate; Cytidine triphosphate; Dihydroxyacetone phosphate; Glycerol 3-phosphate; Hydrogen Ion; LPA(16:1(9Z)/0:0); NAD; NADH; Oleoyl-CoA; PA(16:1(9Z)/18:1(9Z)); PG(16:1(9Z)/18:1(9Z)); PGP(16:1(9Z)/18:1(9Z)); Palmitoleyl-CoA; Phosphate; Pyrophosphate; Water